3-hydroxypropanoate/4-hydroxybutanate cycle in an organism or community that the file does not name
Subsystem of Mergem of  translated to metanetx (mergem v1.1.0) (natJimenez/eukaryo_methods), a genome-scale metabolic model of an organism or community that the file does not name. It holds 8 reactions and 37 genes.

1. acetyl-CoA acetyltransferase (MNXR190494)
   2 acetyl-CoA <=> acetoacetyl-CoA + CoA  (cytosol)
   Genes: gp_EGW__ZERO____FIVE____SEVEN____THREE____TWO______FOUR____SIX______ONE__ or gp_EGV__NINE____FIVE____EIGHT____FOUR____TWO______FOUR____SIX______ONE__ or gp_EGW__ZERO____FIVE____SEVEN____THREE____THREE______FOUR____SIX______ONE__ or gp_EGW__ONE____FOUR____ONE____EIGHT____SIX______FOUR____SIX______ONE__ or gp_EGW__ZERO____ZERO____EIGHT____TWO____EIGHT______FOUR____SIX______ONE__ or gp_EGV__NINE____FIVE____EIGHT____FOUR____THREE______FOUR____SIX______ONE__ or gp_EGV__NINE____SEVEN____NINE____FIVE____ZERO______FOUR____SIX______ONE__ or gp_EGW__ZERO____ZERO____EIGHT____TWO____THREE______FOUR____SIX______ONE__

2. 3-hydroxyacyl-CoA dehydrogenase (MNXR100541)
   (S)-3-hydroxybutanoyl-CoA + NAD+ <=> acetoacetyl-CoA + NADH + H+  (cytosol)
   Genes: gp_EGV__NINE____FIVE____EIGHT____FOUR____TWO______FOUR____SIX______ONE__ or gp_EGW__ONE____THREE____ONE____ONE____FOUR______FOUR____SIX______ONE__ or gp_EGV__NINE____FIVE____EIGHT____FOUR____THREE______FOUR____SIX______ONE__ or gp_EGW__ZERO____SEVEN____THREE____FOUR____NINE______FOUR____SIX______ONE__ or gp_EGW__ZERO____EIGHT____SIX____FIVE____SEVEN______FOUR____SIX______ONE__ or gp_EGW__ZERO____NINE____ZERO____NINE____EIGHT______FOUR____SIX______ONE__ or gp_EGV__NINE____ONE____FOUR____SIX____SEVEN______FOUR____SIX______ONE__ or gp_EGW__ZERO____TWO____THREE____THREE____ZERO______FOUR____SIX______ONE__ or gp_EGV__NINE____FIVE____NINE____ZERO____ZERO______FOUR____SIX______ONE__

3. methylmalonyl-CoA epimerase (MNXR101657)
   (R)-methylmalonyl-CoA <=> (S)-methylmalonyl-CoA  (cytosol)
   Genes: gp_EGW__ZERO____ZERO____THREE____THREE____ZERO______FOUR____SIX______ONE__

4. propionyl-CoA carboxylase (MNXR103100)
   ATP + propanoyl-CoA + hydrogencarbonate <=> H+ + (S)-methylmalonyl-CoA + phosphate + ADP  (cytosol)
   Genes: gp_EGW__ZERO____NINE____THREE____SIX____SIX______FOUR____SIX______ONE__ or gp_EGV__NINE____SIX____SEVEN____ZERO____FOUR______FOUR____SIX______ONE__

5. methylmalonyl-CoA mutase (MNXR188435)
   (R)-methylmalonyl-CoA <=> succinyl-CoA  (cytosol)
   Genes: gp_EGW__ZERO____THREE____ZERO____NINE____TWO______FOUR____SIX______ONE__

6. carbonic anhydrase (MNXR138493)
   hydrogencarbonate + H+ <=> CO2 + H2O  (cytosol)
   Genes: gp_EGV__NINE____THREE____FIVE____ZERO____ZERO______FOUR____SIX______ONE__ or gp_EGV__NINE____THREE____FIVE____ZERO____ONE______FOUR____SIX______ONE__ or gp_EGV__NINE____THREE____FIVE____ZERO____TWO______FOUR____SIX______ONE__ or gp_EGW__ONE____FOUR____SIX____FIVE____ZERO______FOUR____SIX______ONE__ or gp_EGW__ZERO____EIGHT____TWO____SIX____TWO______FOUR____SIX______ONE__ or gp_EGW__ZERO____SEVEN____EIGHT____EIGHT____THREE______FOUR____SIX______ONE__ or gp_EGV__NINE____FOUR____NINE____THREE____ZERO______FOUR____SIX______ONE__ or gp_EGV__NINE____EIGHT____FIVE____EIGHT____SIX______FOUR____SIX______ONE__ or gp_EGV__NINE____SEVEN____SIX____ONE____FIVE______FOUR____SIX______ONE__ or gp_EGW__ZERO____SEVEN____EIGHT____EIGHT____ONE______FOUR____SIX______ONE__ or gp_EGW__ZERO____FIVE____EIGHT____FIVE____ZERO______FOUR____SIX______ONE__ or gp_EGV__NINE____FOUR____ZERO____NINE____TWO______FOUR____SIX______ONE__ or gp_EGW__ZERO____SEVEN____ONE____FIVE____EIGHT______FOUR____SIX______ONE__ or gp_EGV__NINE____THREE____FIVE____ZERO____THREE______FOUR____SIX______ONE__

7. biotin carboxylase (MNXR115738)
   a [biotin carboxyl-carrier-protein dimer]-N6-biotinyl-L-lysine + hydrogencarbonate + ATP => phosphate + a [carboxyl-carrier protein dimer]-N6-carboxybiotinyl-L-lysine + ADP + H+  (cytosol)
   Genes: gp_EGV__NINE____FOUR____NINE____TWO____ZERO______FOUR____SIX______ONE__ or gp_EGW__ONE____ZERO____SIX____TWO____ONE______FOUR____SIX______ONE__ or gp_EGV__NINE____THREE____ZERO____FIVE____EIGHT______FOUR____SIX______ONE__ or gp_EGV__NINE____SEVEN____THREE____SEVEN____TWO______FOUR____SIX______ONE__

8. acetyl-CoA carboxyltransferase (MNXR123189)
   acetyl-CoA + a [carboxyl-carrier protein dimer]-N6-carboxybiotinyl-L-lysine => malonyl-CoA + a [biotin carboxyl-carrier-protein dimer]-N6-biotinyl-L-lysine  (cytosol)
   Genes: gp_EGV__NINE____FOUR____NINE____TWO____ZERO______FOUR____SIX______ONE__ or gp_EGW__ONE____ZERO____SIX____TWO____ONE______FOUR____SIX______ONE__ or gp_EGV__NINE____SIX____SEVEN____ZERO____FOUR______FOUR____SIX______ONE__ or gp_EGV__NINE____SEVEN____THREE____SEVEN____TWO______FOUR____SIX______ONE__

Genes: gp_EGW__ZERO____FIVE____SEVEN____THREE____TWO______FOUR____SIX______ONE__, gp_EGV__NINE____FIVE____EIGHT____FOUR____TWO______FOUR____SIX______ONE__, gp_EGW__ZERO____FIVE____SEVEN____THREE____THREE______FOUR____SIX______ONE__, gp_EGW__ONE____FOUR____ONE____EIGHT____SIX______FOUR____SIX______ONE__, gp_EGW__ZERO____ZERO____EIGHT____TWO____EIGHT______FOUR____SIX______ONE__, gp_EGV__NINE____FIVE____EIGHT____FOUR____THREE______FOUR____SIX______ONE__, gp_EGV__NINE____SEVEN____NINE____FIVE____ZERO______FOUR____SIX______ONE__, gp_EGW__ZERO____ZERO____EIGHT____TWO____THREE______FOUR____SIX______ONE__, gp_EGV__NINE____FOUR____NINE____TWO____ZERO______FOUR____SIX______ONE__, gp_EGW__ONE____ZERO____SIX____TWO____ONE______FOUR____SIX______ONE__, gp_EGV__NINE____THREE____ZERO____FIVE____EIGHT______FOUR____SIX______ONE__, gp_EGV__NINE____SEVEN____THREE____SEVEN____TWO______FOUR____SIX______ONE__, gp_EGW__ZERO____ZERO____THREE____THREE____ZERO______FOUR____SIX______ONE__, gp_EGW__ZERO____THREE____ZERO____NINE____TWO______FOUR____SIX______ONE__, gp_EGW__ZERO____NINE____THREE____SIX____SIX______FOUR____SIX______ONE__, gp_EGV__NINE____SIX____SEVEN____ZERO____FOUR______FOUR____SIX______ONE__, gp_EGW__ONE____THREE____ONE____ONE____FOUR______FOUR____SIX______ONE__, gp_EGW__ZERO____SEVEN____THREE____FOUR____NINE______FOUR____SIX______ONE__, gp_EGW__ZERO____EIGHT____SIX____FIVE____SEVEN______FOUR____SIX______ONE__, gp_EGW__ZERO____NINE____ZERO____NINE____EIGHT______FOUR____SIX______ONE__, gp_EGV__NINE____ONE____FOUR____SIX____SEVEN______FOUR____SIX______ONE__, gp_EGW__ZERO____TWO____THREE____THREE____ZERO______FOUR____SIX______ONE__, gp_EGV__NINE____FIVE____NINE____ZERO____ZERO______FOUR____SIX______ONE__, gp_EGV__NINE____THREE____FIVE____ZERO____ZERO______FOUR____SIX______ONE__, gp_EGV__NINE____THREE____FIVE____ZERO____ONE______FOUR____SIX______ONE__, gp_EGV__NINE____THREE____FIVE____ZERO____TWO______FOUR____SIX______ONE__, gp_EGW__ONE____FOUR____SIX____FIVE____ZERO______FOUR____SIX______ONE__, gp_EGW__ZERO____EIGHT____TWO____SIX____TWO______FOUR____SIX______ONE__, gp_EGW__ZERO____SEVEN____EIGHT____EIGHT____THREE______FOUR____SIX______ONE__, gp_EGV__NINE____FOUR____NINE____THREE____ZERO______FOUR____SIX______ONE__, gp_EGV__NINE____EIGHT____FIVE____EIGHT____SIX______FOUR____SIX______ONE__, gp_EGV__NINE____SEVEN____SIX____ONE____FIVE______FOUR____SIX______ONE__, gp_EGW__ZERO____SEVEN____EIGHT____EIGHT____ONE______FOUR____SIX______ONE__, gp_EGW__ZERO____FIVE____EIGHT____FIVE____ZERO______FOUR____SIX______ONE__, gp_EGV__NINE____FOUR____ZERO____NINE____TWO______FOUR____SIX______ONE__, gp_EGW__ZERO____SEVEN____ONE____FIVE____EIGHT______FOUR____SIX______ONE__, gp_EGV__NINE____THREE____FIVE____ZERO____THREE______FOUR____SIX______ONE__